MEint11576_SEED_model (celawson87/reverseEcology): Fatty acid biosynthesis
Organism: an organism or community that the file does not name
7 reactions and 7 genes.
The model file names no subsystems; reactions are grouped by the subsystem or pathway that their identifiers have in BiGG, VMH, KEGG or MetaCyc, so a group may be only a fragment of its pathway.

reaction | equation | compartment | EC | gene rule | PMID
rxn05341_c0: (3R)-3-Hydroxyoctanoyl-[acyl-carrier-protein]:NADP+ oxidoreductase | (R)-3-Hydroxyoctanoyl-[acyl-carrier protein] + NADP <-> H+ + 3-oxooctanoyl-acp + NADPH | cytosol_0 | 2.3.1.86 | kb|g.261658.CDS.225 or kb|g.261658.CDS.676 or kb|g.261658.CDS.1216 or kb|g.261658.CDS.345 or kb|g.261658.CDS.171 or kb|g.261658.CDS.43 or kb|g.261658.CDS.713 | -
rxn05342_c0: (3R)-3-Hydroxytetradecanoyl-[acyl-carrier-protein]:NADP+ | HMA + NADP <-> H+ + 3-oxotetradecanoyl-acp + NADPH | cytosol_0 | 2.3.1.86 | kb|g.261658.CDS.225 or kb|g.261658.CDS.676 or kb|g.261658.CDS.1216 or kb|g.261658.CDS.345 or kb|g.261658.CDS.171 or kb|g.261658.CDS.43 or kb|g.261658.CDS.713 | -
rxn05337_c0: (3R)-3-Hydroxyhexanoyl-[acyl-carrier-protein]:NADP+ oxidoreductase | NADP + D-3-Hydroxyhexanoyl-[acp] <-> H+ + 3-Oxohexanoyl-[acp] + NADPH | cytosol_0 | 2.3.1.86 | kb|g.261658.CDS.225 or kb|g.261658.CDS.676 or kb|g.261658.CDS.1216 or kb|g.261658.CDS.345 or kb|g.261658.CDS.171 or kb|g.261658.CDS.43 or kb|g.261658.CDS.713 | -
rxn05340_c0: (3R)-3-Hydroxydodecanoyl-[acyl-carrier-protein]:NADP+ oxidoreductase | NADP + D-3-Hydroxydodecanoyl-[acp] <-> 3-oxododecanoyl-acp + H+ + NADPH | cytosol_0 | 2.3.1.86 | kb|g.261658.CDS.225 or kb|g.261658.CDS.676 or kb|g.261658.CDS.1216 or kb|g.261658.CDS.345 or kb|g.261658.CDS.171 or kb|g.261658.CDS.43 or kb|g.261658.CDS.713 | -
rxn05336_c0: (3R)-3-Hydroxypalmitoyl-[acyl-carrier-protein]:NADP+ oxidoreductase | R-3-hydroxypalmitoyl-acyl-carrierprotein- + NADP <-> 3-oxohexadecanoyl-acp + H+ + NADPH | cytosol_0 | 2.3.1.86 | kb|g.261658.CDS.225 or kb|g.261658.CDS.676 or kb|g.261658.CDS.1216 or kb|g.261658.CDS.345 or kb|g.261658.CDS.171 or kb|g.261658.CDS.43 or kb|g.261658.CDS.713 | -
rxn05339_c0: (3R)-3-Hydroxybutanoyl-[acyl-carrier protein]:NADP+ oxidoreductase | NADP + (R)-3-Hydroxybutanoyl-[acyl-carrier protein] <-> H+ + Acetoacetyl-ACP + NADPH | cytosol_0 | 2.3.1.86 | kb|g.261658.CDS.225 or kb|g.261658.CDS.676 or kb|g.261658.CDS.1216 or kb|g.261658.CDS.345 or kb|g.261658.CDS.171 or kb|g.261658.CDS.43 or kb|g.261658.CDS.713 | -
rxn05338_c0: (3R)-3-Hydroxydecanoyl-[acyl-carrier-protein]:NADP+ oxidoreductase | (R)-3-Hydroxydecanoyl-[acyl-carrier protein] + NADP <-> H+ + 3-oxodecanoyl-acp + NADPH | cytosol_0 | 2.3.1.86 | kb|g.261658.CDS.225 or kb|g.261658.CDS.676 or kb|g.261658.CDS.1216 or kb|g.261658.CDS.345 or kb|g.261658.CDS.171 or kb|g.261658.CDS.43 or kb|g.261658.CDS.713 | -